SRR9205927.asm1 (Gibbons-Lab/2021_microbiome_course_data): Membrane bioenergetics
Organism: an organism or community that the file does not name
4 reactions and 4 genes.
The model file names no subsystems; reactions are grouped by the subsystem or pathway that their identifiers have in BiGG, VMH, KEGG or MetaCyc, so a group may be only a fragment of its pathway.

reaction | equation | compartment | EC | gene rule | PMID
FMNRy: FMN reductase  NADPH dependent | FMN C17H19N4O9P + H+ + NADPH => Flavin mononucleotide reduced C17H21N4O9P + NADP+ | cytosol | - | k141_83_84 | -
CYTB_B2: Menaquinol oxidase  71 protons | 2 H+ [cytosol] + Menaquinol 7 [cytosol] + 0.5 O2 [cytosol] => H2O [cytosol] + 2 H+ [extracellular space] + Menaquinone 7 [cytosol] | several | - | k141_31_63 | -
NADH4: NADH dehydrogenase  Menaquinone 7  no proton | H+ + Menaquinone 7 + NADH => Menaquinol 7 + NAD+ | cytosol | - | k141_105_26 | -
NTR3B: Nitrate reductase | 2 H+ [cytosol] + Menaquinol 7 [cytosol] + Nitrate [cytosol] => H2O [cytosol] + 2 H+ [extracellular space] + Menaquinone 7 [cytosol] + Nitrite [cytosol] | several | - | k141_16_7 | -